Transport, Outer Membrane Porin in an organism or community that the file does not name
Subsystem of SRR9274708.asm1 (Gibbons-Lab/2021_microbiome_course_data), a genome-scale metabolic model of an organism or community that the file does not name. It holds 71 reactions and 1 gene.
The model file names no subsystems; reactions are grouped by the subsystem or pathway that their identifiers have in BiGG, VMH, KEGG or MetaCyc, so a group may be only a fragment of its pathway.

1. 3AMP transport via diffusion (extracellular to periplasm) (3AMPtex)
   3 AMP [extracellular space] ⇌ 3 AMP [periplasm]

2. 3CMP transport via diffusion (extracellular to periplasm) (3CMPtex)
   3 CMP [extracellular space] ⇌ 3 CMP [periplasm]

3. 3GMP transport via diffusion (extracellular to periplasm) (3GMPtex)
   Guanosine 3 phosphate [extracellular space] ⇌ Guanosine 3 phosphate [periplasm]

4. 3UMP transport via diffusion (extracellular to periplasm) (3UMPtex)
   3 UMP [extracellular space] ⇌ 3 UMP [periplasm]

5. 4-aminobutyrate transport via diffusion (extracellular to periplasm) (ABUTtex)
   4-Aminobutanoate [extracellular space] ⇌ 4-Aminobutanoate [periplasm]

6. N-Acetyl-D-glucosamine transport via diffusion (extracellular to periplasm) (ACGAtex)
   N-Acetyl-D-glucosamine [extracellular space] ⇌ N-Acetyl-D-glucosamine [periplasm]

7. Adenine transport via diffusion (extracellular to periplasm) (ADEtex)
   Adenine [extracellular space] ⇌ Adenine [periplasm]

8. AEP transport via diffusion extracellular to periplasm (AEPtex)
   2-Aminoethylphosphonate [extracellular space] ⇌ 2-Aminoethylphosphonate [periplasm]

9. L-alanine transport via diffusion (extracellular to periplasm) (ALAtex)
   L-Alanine [extracellular space] ⇌ L-Alanine [periplasm]

10. AMP transport via diffusion (extracellular to periplasm) (AMPtex)
   AMP [extracellular space] ⇌ AMP [periplasm]

11. GlcNAc-anhMurNAc transport via diffusion (extracellular to periplasm) (ANHGMtex)
   N-Acetyl-D-glucosamine(anhydrous)N-Acetylmuramic acid [extracellular space] ⇌ N-Acetyl-D-glucosamine(anhydrous)N-Acetylmuramic acid [periplasm]

12. Arbutin transport via diffusion (extracellular to periplasm) (ARBTtex)
   Arbutin [extracellular space] → Arbutin [periplasm]

13. L-arabinose transport via diffusion (extracellular to periplasm) (ARBtex)
   L-Arabinose [extracellular space] ⇌ L-Arabinose [periplasm]

14. L-arginine transport via diffusion (extracellular to periplasm) (ARGtex)
   L-Arginine [extracellular space] ⇌ L-Arginine [periplasm]

15. Beta-alanine transport via diffusion (extracellular to periplasm) (BALAtex)
   Beta-Alanine [extracellular space] ⇌ Beta-Alanine [periplasm]

16. Calcium (Ca+2) transport via diffusion (extracellular to periplasm) (CA2tex), EC 3.6.3.8
   Calcium [extracellular space] ⇌ Calcium [periplasm]

17. Cadmium (Cd+2) transport via diffusion (extracellular to periplasm) (CD2tex)
   Cadmium [extracellular space] ⇌ Cadmium [periplasm]

18. Cellobiose transport transport via diffusion extracellular to periplasm (CLBtex)
   Cellobiose [extracellular space] ⇌ Cellobiose [periplasm]

19. Chloride (Cl-1) transport via diffusion (extracellular to periplasm) (CLtex)
   Chloride [extracellular space] ⇌ Chloride [periplasm]

20. CMP transport via diffusion (extracellular to periplasm) (CMPtex)
   CMP [extracellular space] ⇌ CMP [periplasm]

21. CO2 transport via diffusion (extracellular to periplasm) (CO2tex)
   CO2 [extracellular space] ⇌ CO2 [periplasm]
   Genes: none (spontaneous)

22. 1,5-Diaminopentane transport via diffusion (extracellular to periplasm) (DAPtex)
   1,5-Diaminopentane [extracellular space] ⇌ 1,5-Diaminopentane [periplasm]

23. Decanoate transport via diffusion (extracellular to periplasm) (DCAtex)
   Decanoate (n-C10:0) [extracellular space] ⇌ Decanoate (n-C10:0) [periplasm]

24. D-serine transport via diffusion (extracellular to periplasm) (DSERtex)
   D-Serine [extracellular space] ⇌ D-Serine [periplasm]

25. Ethanolamine transport via diffusion (extracellular) (ETHAtex)
   Ethanolamine [extracellular space] ⇌ Ethanolamine [periplasm]

26. Iron (II) transport via diffusion (extracellular to periplasm) (FE2tex)
   Fe2+ [extracellular space] ⇌ Fe2+ [periplasm]

27. Iron (III) transport via diffusion (extracellular to periplasm) (FE3tex)
   Iron (Fe3+) [extracellular space] ⇌ Iron (Fe3+) [periplasm]

28. D-glucose 1-phosphate transport via diffusion (G1Ptex)
   D-Glucose 1-phosphate [extracellular space] ⇌ D-Glucose 1-phosphate [periplasm]

29. Glycero-3-phosphocholine transport via diffusion (extracellular to periplasm) (G3PCtex)
   Sn-Glycero-3-phosphocholine [extracellular space] ⇌ Sn-Glycero-3-phosphocholine [periplasm]

30. Glycero-3-phosphoethanolamine transport via diffusion (extracellular to periplasm) (G3PEtex)
   Sn-Glycero-3-phosphoethanolamine [extracellular space] ⇌ Sn-Glycero-3-phosphoethanolamine [periplasm]

31. Glycerophoglycerol transport via diffusion (extracellular to periplasm) (G3PGtex)
   Glycerophosphoglycerol [extracellular space] ⇌ Glycerophosphoglycerol [periplasm]

32. Glycero-3-phospho-1-inositol transport via diffusion (extracellular to periplasm) (G3PItex)
   Sn-Glycero-3-phospho-1-inositol [extracellular space] ⇌ Sn-Glycero-3-phospho-1-inositol [periplasm]

33. Glycerophosphserine transport via diffusion (extracellular to periplasm) (G3PStex)
   Glycerophosphoserine [extracellular space] ⇌ Glycerophosphoserine [periplasm]

34. D-galactose transport via diffusion (extracellular to periplasm) (GALtex)
   D-Galactose [extracellular space] ⇌ D-Galactose [periplasm]

35. Glycine betaine transport via diffusion (extracellular to periplasm) (GLYBtex)
   Glycine betaine [extracellular space] ⇌ Glycine betaine [periplasm]

36. Glycerol-2-phosphate transport via diffusion (extracellular to periplasm) (GLYC2Ptex)
   Glycerol 2-phosphate [extracellular space] ⇌ Glycerol 2-phosphate [periplasm]

37. GMP transport via diffusion (extracellular to periplasm) (GMPtex)
   GMP [extracellular space] ⇌ GMP [periplasm]

38. H2O transport via diffusion (extracellular to periplasm) (H2Otex)
   H2O [extracellular space] ⇌ H2O [periplasm]
   Genes: none (spontaneous)

39. L-histidine transport via diffusion (extracellular to periplasm) (HIStex)
   L-Histidine [extracellular space] ⇌ L-Histidine [periplasm]

40. Hexanoate transport via diffusion (extracellular to periplasm) (HXAtex)
   Hexanoate (n-C6:0) [extracellular space] ⇌ Hexanoate (n-C6:0) [periplasm]

41. Lactose transport via diffusion (extracellular to periplasm) (LCTStex)
   Lactose [extracellular space] ⇌ Lactose [periplasm]

42. L-lysine transport via diffusion (extracellular to periplasm) (LYStex)
   L-Lysine [extracellular space] ⇌ L-Lysine [periplasm]

43. Methanol transport via diffusion (extracellular to periplasm) (MEOHtex)
   Methanol [extracellular space] ⇌ Methanol [periplasm]
   Genes: none (spontaneous)

44. D-methionine transport via diffusion (extracellular to periplasm) (METDtex)
   D-Methionine [extracellular space] ⇌ D-Methionine [periplasm]

45. Magnesium (Mg+2) transport via diffusion (extracellular to periplasm) (MG2tex)
   Magnesium [extracellular space] ⇌ Magnesium [periplasm]

46. S-methyl-L-methionine transport via diffusion (extracellular to periplasm) (MMETtex)
   S-Methyl-L-methionine [extracellular space] ⇌ S-Methyl-L-methionine [periplasm]

47. Ammonia transport via diffusion (extracellular to periplasm) (NH4tex)
   Ammonium [extracellular space] ⇌ Ammonium [periplasm]
   Genes: none (spontaneous)

48. Nickel transport via diffusion (extracellular to periplasm) (NI2tex)
   Nickel [extracellular space] ⇌ Nickel [periplasm]

49. Oxygen transport via diffusion (extracellular to periplasm) (O2tex)
   O2 [extracellular space] ⇌ O2 [periplasm]
   Genes: none (spontaneous)

50. Octanoate transport via diffusion (extracellular to periplasm) (OCTAtex)
   Octanoate (n-C8:0) [extracellular space] ⇌ Octanoate (n-C8:0) [periplasm]

51. Phenethylacetaldehyde transport via diffusion (extracellular to periplasm) (PACALDtex)
   Phenylacetaldehyde [extracellular space] ⇌ Phenylacetaldehyde [periplasm]

52. Phenethylamine transport via diffusion (extracellular to periplasm) (PEAMNtex)
   Phenethylamine [extracellular space] ⇌ Phenethylamine [periplasm]

53. L-phenylalanine transport via diffusion (extracellular to periplasm) (PHEtex)
   L-Phenylalanine [extracellular space] ⇌ L-Phenylalanine [periplasm]

54. Propionate transport via diffusion (PPAtex)
   Propionate (n-C3:0) [extracellular space] ⇌ Propionate (n-C3:0) [periplasm]

55. Phosphonate transport via diffusion (extracellular to periplasm) (PPTtex)
   Phosphonate [extracellular space] ⇌ Phosphonate [periplasm]

56. L-proline transport via diffusion (extracellular to periplasm) (PROtex)
   L-Proline [extracellular space] ⇌ L-Proline [periplasm]

57. Phospho-L-serine transport via diffusion (extracellular to periplasm) (PSERtex)
   O-Phospho-L-serine [extracellular space] ⇌ O-Phospho-L-serine [periplasm]

58. Putrescine transport via diffusion (extracellular to periplasm) (PTRCtex)
   Putrescine [extracellular space] ⇌ Putrescine [periplasm]

59. Ribose 5-phosphate transport via diffusion (extracellular to periplasm) (R5Ptex)
   Alpha-D-Ribose 5-phosphate [extracellular space] ⇌ Alpha-D-Ribose 5-phosphate [periplasm]

60. Raffinose transport transport via diffusion extracellular to periplasm (RAFFtex)
   Raffinose [extracellular space] ⇌ Raffinose [periplasm]

61. Shikimate transport via diffusion (extracellular to periplasm) (SKMtex)
   Shikimate [extracellular space] ⇌ Shikimate [periplasm]

62. Sulfite transport via diffusion (extracellular to periplasm) (SO3tex)
   Sulfite [extracellular space] ⇌ Sulfite [periplasm]

63. Sucrose transport transport via diffusion (extracellular to periplasm) (SUCRtex)
   Sucrose [extracellular space] ⇌ Sucrose [periplasm]

64. Sucrose transport via permease (SUCtpp)
   Sucrose [periplasm] → Sucrose [cytosol]
   Genes: k141_23_71

65. Tetrathionate transport via diffusion extracellular to periplasm (TETtex)
   Tetrathionate [extracellular space] ⇌ Tetrathionate [periplasm]

66. Phospho-L-threonine transport via diffusion (extracellular to periplasm) (THRPtex)
   L-Threonine O-3-phosphate [extracellular space] ⇌ L-Threonine O-3-phosphate [periplasm]

67. L-tryptophan transport via diffusion (extracellular to periplasm) (TRPtex)
   L-Tryptophan [extracellular space] ⇌ L-Tryptophan [periplasm]

68. L-tyrosine transport via diffusion (extracellular to periplasm) (TYRtex)
   L-Tyrosine [extracellular space] ⇌ L-Tyrosine [periplasm]

69. UMP transport via diffusion (extracellular to periplasm) (UMPtex)
   UMP [extracellular space] ⇌ UMP [periplasm]

70. Uracil transport via diffusion (extracellular to periplasm) (URAtex)
   Uracil [extracellular space] ⇌ Uracil [periplasm]

71. D-xylose transport via diffusion (extracellular to periplasm) (XYLtex)
   D-Xylose [extracellular space] ⇌ D-Xylose [periplasm]